One subsystem of AGORA 1.03 Mitsuokella jalaludinii DSM 13811, a genome-scale metabolic model of Mitsuokella jalaludinii DSM 13811: 9 reactions and 12 genes.

1. D-Fructose 1-Phosphate D-Glyceraldehyde-3-Phosphate-Lyase, EC 4.1.2.13
   D-Fructose 1-phosphate ⇌ Dihydroxyacetone phosphate + D-Glyceraldehyde  (cytosol)
   Genes: g.241944.CDS.21 or g.241944.CDS.306 or g.241944.CDS.1693

2. Triokinase, EC 2.7.1.28
   ATP + D-Glyceraldehyde → ADP + Glyceraldehyde 3-phosphate + H+  (cytosol)
   Genes: g.241944.CDS.1824

3. Fucokinase, EC 2.7.1.52
   ATP + L-fucose → ADP + L-Fucose 1-phosphate + H+  (cytosol)
   Genes: g.241944.CDS.1733

4. Hexokinase (D-Mannose:ATP), EC 2.7.1.1, 2.7.1.7
   ATP + D-Mannose → ADP + H+ + D-Mannose 6-phosphate  (cytosol)

5. Mannose-6-Phosphate Isomerase, EC 5.3.1.8
   D-Mannose 6-phosphate ⇌ D-Fructose 6-phosphate  (cytosol)
   Genes: g.241944.CDS.684 or g.241944.CDS.1735

6. sorbitol-6-phosphate dehydrogenase, EC 1.1.1.140
   NAD+ + D-Sorbitol 6-phosphate ⇌ D-Fructose 6-phosphate + H+ + NADH  (cytosol)
   Genes: g.241944.CDS.1614 or g.241944.CDS.1614

7. Phosphomannomutase, EC 5.4.2.8
   D-Mannose 1-phosphate ⇌ D-Mannose 6-phosphate  (cytosol)
   Genes: g.241944.CDS.1751 or g.241944.CDS.1218 or g.241944.CDS.1099

8. xylose isomerase, EC 5.3.1.5
   D-glucose ⇌ D-Fructose  (cytosol)
   Genes: g.241944.CDS.1240

9. Hexokinase (D-Fructose:ATP), EC 2.7.1.1, 2.7.1.4
   ATP + D-Fructose → ADP + D-Fructose 6-phosphate + H+  (cytosol)

Subsystem: Fructose and mannose metabolism